# Cardiolipin Biosynthesis CL(10:0/14:1(9Z)/15:1(9Z)/25:1(9Z)) (SMP0003762, PW004560)

Organism: Saccharomyces cerevisiae
Category: Metabolite Pathway / Metabolic

## Description
The biosynthesis of cardiolipin (CL) begins in the endoplasmic reticulum. Glycerone phosphate interacts with an NADPH resulting in the release of NADP and glycerol 3-phosphate. Glycerol 3-phosphate reacts with glycerol-3-phosphate O-acyltransferase resulting in the release of 1-acyl-sn-glycerol 3-phosphate (lysophosphatidic acid or LysoPA). The resulting compound reacts with an acyl-CoA via lysophosphatidate acyltransferase, resulting in the release of a phosphatidic acid (PA or 1,2-diacyl-sn-glycerol 3-phosphate). Phosphatidic acid is transported to the mitochondrial outer membrane. Once in, it gets transported into the mitochondrial inner membrane. The phosphatidic acid reacts with cytidine triphosphate through a phosphatidate cytidyltransferase resulting in the release of a CDP-diacylglycerol (CDP-DG). The resulting compound reacts with a glycerol 3-phosphate through a CDP-diacylglycerol-glycerol-3-phosphate 3-phosphatidyltransferase resulting in the release of cytidine monophosphate and phosphatidylglycerophosphate (PGP). PGP reacts with phosphatidylglycerophosphatase GEP4 resulting in the release of phosphatidylglycerol (PG). PG reacts with a CDP-DG through a cardiolipin synthase resulting in the release of CL and cytidine monophosphate. Cardiolipin remodelling begins with the removal of an acyl chain to form 1-monolysocardiolipin (1-MLCL) via the lipase Cld1p. This is followed by the enzyme Taz1p transferring an acyl chain from a phospholipid (e.g. phosphatidylcholine) to reform cardiolipin.

## Reactions and transport
1. Hydrogen Ion + Glycerone phosphate + NADPH => NADP + Glycerol 3-phosphate
2. (2E)-Hexadecenoyl-CoA + Glycerol 3-phosphate => Coenzyme A + 1-palmitoylglycerol 3-phosphate; catalyst: Glycerol-3-phosphate O-acyltransferase (GPT2, SCT1)
3. Palmityl-CoA + 1-palmitoylglycerol 3-phosphate => Coenzyme A + PA(10:0/14:1(9Z)); catalyst: oleoyl-CoA: lysophosphatidate acyltransferase (LOA1, ALE1, TGL4, SLC1, TGL5)
4. Transport: PA(10:0/14:1(9Z)) [Endoplasmic Reticulum] => PA(10:0/14:1(9Z)) [Mitochondrial Outer Membrane]; transporter: ERMES COMPLEX (MMM1, MDM12, MDM10, MDM34)
5. Transport: PA(10:0/14:1(9Z)) [Mitochondrial Outer Membrane] => PA(10:0/14:1(9Z)) [Inner Membrane]; transporter: Ups1/Mdm35p heterodimer (UPS1, MDM35)
6. Cytidine triphosphate + PA(10:0/14:1(9Z)) + Hydrogen Ion => CDP-DG(10:0/14:1(9Z)) + Pyrophosphate; catalyst: Phosphatidate cytidylyltransferase (CDS1, TAM41); EC 2.7.7.41
7. CDP-DG(10:0/14:1(9Z)) + Glycerol 3-phosphate => Cytidine monophosphate + PGP(16:0/16:0) + Hydrogen Ion; catalyst: CDP-diacylglycerol--glycerol-3-phosphate 3-phosphatidyltransferase (PGS1); EC 2.7.8.5
8. Water + PGP(16:0/16:0) => PG(16:0/16:0) + Phosphate; catalyst: Phosphatidylglycerophosphatase GEP4, mitochondrial (GEP4); EC 3.1.3.27
9. PG(16:0/16:0) + CDP-DG(15:1(9Z)/25:1(9Z)) => Cytidine monophosphate + Hydrogen Ion + CL(10:0/14:1(9Z)/15:1(9Z)/25:1(9Z)); catalyst: Cardiolipin synthase (CMP-forming) (CRD1); EC 2.7.8.41
10. CL(10:0/14:1(9Z)/15:1(9Z)/25:1(9Z)) => CL(10:0/14:1(9Z)/15:1(9Z)/25:1(9Z)) (the change is not specified)
11. CL(10:0/14:1(9Z)/15:1(9Z)/25:1(9Z)) => 1-MLCL(0:0/16:0/16:0/16:0); catalyst: lipase Cldp1 (CENPK1137D_3078)
12. 1-MLCL(0:0/16:0/16:0/16:0) => 2-MLCL(16:0/16:0/16:0/0:0)
13. 2-MLCL(16:0/16:0/16:0/0:0) => 2-MLCL(16:0/16:0/16:0/0:0) (the change is not specified)
14. 2-MLCL(16:0/16:0/16:0/0:0) => CL(10:0/14:1(9Z)/15:1(9Z)/25:1(9Z)); catalyst: transacylase Taz1p (CENPK1137D_1833)

## Proteins
Glycerol-3-phosphate O-acyltransferase 2 (GPT2, P36148); Glycerol-3-phosphate O-acyltransferase 1 (SCT1, P32784); acyl-CoA:lyso-phospholipid acyltransferase (ALE1, Q08548); Probable 1-acyl-sn-glycerol-3-phosphate acyltransferase (SLC1, P33333); Lipase 4 (TGL4, P36165); Lysophosphatidic acid:oleoyl-CoA acyltransferase 1 (LOA1, Q06508); Lipase 5 (TGL5, Q12043); CDP-diacylglycerol--glycerol-3-phosphate 3-phosphatidyltransferase (PGS1, P25578); Phosphatidate cytidylyltransferase, mitochondrial (TAM41, P53230); Phosphatidylglycerophosphatase GEP4, mitochondrial (GEP4, P38812); Protein UPS1, mitochondrial (UPS1, Q05776); Mitochondrial distribution and morphology protein 34 (MDM34, P53083); Phosphatidate cytidylyltransferase (CDS1, P38221); Mitochondrial distribution and morphology protein 35 (MDM35, O60200); Maintenance of mitochondrial morphology protein 1 (MMM1, P41800); Mitochondrial distribution and morphology protein 10 (MDM10, P18409); Mitochondrial distribution and morphology protein 12 (MDM12, Q92328); Cardiolipin synthase (CMP-forming) (CRD1, Q07560); lipase Cldp1 (CENPK1137D_3078, N1P9W4); transacylase Taz1p (CENPK1137D_1833, N1NWI7)

## Metabolites
(2E)-Hexadecenoyl-CoA; 1-MLCL(0:0/16:0/16:0/16:0); 1-palmitoylglycerol 3-phosphate; 2-MLCL(16:0/16:0/16:0/0:0); CDP-DG(10:0/14:1(9Z)); CDP-DG(15:1(9Z)/25:1(9Z)); CL(10:0/14:1(9Z)/15:1(9Z)/25:1(9Z)); Coenzyme A; Cytidine monophosphate; Cytidine triphosphate; Glycerol 3-phosphate; Glycerone phosphate; Hydrogen Ion; NADP; NADPH; PA(10:0/14:1(9Z)); PG(16:0/16:0); PGP(16:0/16:0); Palmityl-CoA; Phosphate; Pyrophosphate; Water

## References
PMID 8196651, PMID 7961476, PMID 15210723, PMID 7476212, PMID 8789261, PMID 9169874, PMID 11544256, PMID 8196765, PMID 24374639, PMID 7608137, PMID 1332308, PMID 8972579, PMID 8203164